One subsystem of blankName (saracardoso/Metabolic_Models), a genome-scale metabolic model of Homo sapiens: 74 reactions and 66 genes.

reaction | equation | compartment | EC | gene rule | PMID
MAR00453 | glyceraldehyde + H+ + NADPH → glycerol + NADP+ | cytosol | 1.1.1.1, 1.1.1.2, 1.1.1.21, 1.1.1.72 | AKR1B1 or AKR1A1 or ADH6 or ADH1A or ADH7 or ADH1B or ADH5 or AKR1B10 or ADH4 or ADH1C | 11716357, 6753936, 6815419, 8916913, 9693960 Closed in the default model.
MAR00456 | glyceraldehyde + H2O + NAD+ → glycerate + 2 H+ + NADH | cytosol | 1.2.1.3 | ALDH3A2 or ALDH2 or ALDH1B1 or ALDH9A1 or ALDH7A1 | 12705826, 170276, 6189823, 6285247, 8155713
MAR00458 | glycerol + NADP+ → glyceraldehyde + H+ + NADPH | mitochondria | 1.1.1.1, 1.1.1.2, 1.1.1.21, 1.1.1.72 | AKR1B1 or AKR1A1 or ADH6 or ADH1A or ADH7 or ADH1B or ADH5 or AKR1B10 or ADH4 or ADH1C | 11716357, 6753936, 6815419, 8916913, 9693960
MAR00459 | glyceraldehyde + H2O + NAD+ → glycerate + 2 H+ + NADH | mitochondria | 1.2.1.3 | ALDH3A2 or ALDH2 or ALDH1B1 or ALDH9A1 or ALDH7A1 | 12705826, 170276, 6189823, 6285247, 8155713
MAR00486 | lauroyl-CoA + sn-glycerol-3-phosphate → 1-acylglycerol-3P-laur + CoA | cytosol | 2.3.1.15 | GPAM or GPAT3 or GPAT4 or GPAT2 | 12573444, 17170135, 17389595
MAR00487 | sn-glycerol-3-phosphate + tridecanoyl-CoA → 1-acylglycerol-3P-tridec + CoA | cytosol | 2.3.1.15 | GPAM or GPAT3 or GPAT4 or GPAT2 | 12573444, 17170135, 17389595
MAR00488 | myristoyl-CoA + sn-glycerol-3-phosphate → 1-acylglycerol-3P-myrist + CoA | cytosol | 2.3.1.15 | GPAM or GPAT3 or GPAT4 or GPAT2 | 12573444, 17170135, 17389595
MAR00489 | (9E)-tetradecenoyl-CoA + sn-glycerol-3-phosphate → 1-acylglycerol-3P-9-tetrade + CoA | cytosol | 2.3.1.15 | GPAM or GPAT3 or GPAT4 or GPAT2 | 12573444, 17170135, 17389595
MAR00490 | (7Z)-tetradecenoyl-CoA + sn-glycerol-3-phosphate → 1-acylglycerol-3P-7-tetrade + CoA | cytosol | 2.3.1.15 | GPAM or GPAT3 or GPAT4 or GPAT2 | 12573444, 17170135, 17389595
MAR00491 | 5-tetradecenoyl-CoA + sn-glycerol-3-phosphate → 1-acylglycerol-3P-5-tetrade + CoA | cytosol | 2.3.1.15 | GPAM or GPAT3 or GPAT4 or GPAT2 | 12573444, 17170135, 17389595
MAR00492 | pentadecanoyl-CoA + sn-glycerol-3-phosphate → 1-acylglycerol-3P-pentade + CoA | cytosol | 2.3.1.15 | GPAM or GPAT3 or GPAT4 or GPAT2 | 12573444, 17170135, 17389595
MAR00493 | palmitoyl-CoA + sn-glycerol-3-phosphate → 1-acylglycerol-3P-palm + CoA | cytosol | 2.3.1.15 | GPAM or GPAT3 or GPAT4 or GPAT2 | 12573444, 17170135, 17389595
MAR00494 | palmitoleoyl-CoA + sn-glycerol-3-phosphate → 1-acylglycerol-3P-palmn + CoA | cytosol | 2.3.1.15 | GPAM or GPAT3 or GPAT4 or GPAT2 | 12573444, 17170135, 17389595
MAR00495 | 7-hexadecenoyl-CoA + sn-glycerol-3-phosphate → 1-acylglycerol-3P-7-hexade + CoA | cytosol | 2.3.1.15 | GPAM or GPAT3 or GPAT4 or GPAT2 | 12573444, 17170135, 17389595
MAR00496 | heptadecanoyl-CoA + sn-glycerol-3-phosphate → 1-acylglycerol-3P-heptade + CoA | cytosol | 2.3.1.15 | GPAM or GPAT3 or GPAT4 or GPAT2 | 12573444, 17170135, 17389595
MAR00497 | (10Z)-heptadecenoyl-CoA + sn-glycerol-3-phosphate → 1-acylglycerol-3P-10-heptade + CoA | cytosol | 2.3.1.15 | GPAM or GPAT3 or GPAT4 or GPAT2 | 12573444, 17170135, 17389595
MAR00498 | 9-heptadecenoyl-CoA + sn-glycerol-3-phosphate → 1-acylglycerol-3P-9-heptade + CoA | cytosol | 2.3.1.15 | GPAM or GPAT3 or GPAT4 or GPAT2 | 12573444, 17170135, 17389595
MAR00499 | sn-glycerol-3-phosphate + stearoyl-CoA → 1-acylglycerol-3P-stea + CoA | cytosol | 2.3.1.15 | GPAM or GPAT3 or GPAT4 or GPAT2 | 12573444, 17170135, 17389595
MAR00500 | (13Z)-octadecenoyl-CoA + sn-glycerol-3-phosphate → 1-acylglycerol-3P-13-octade + CoA | cytosol | 2.3.1.15 | GPAM or GPAT3 or GPAT4 or GPAT2 | 12573444, 17170135, 17389595
MAR00501 | cis-vaccenoyl-CoA + sn-glycerol-3-phosphate → 1-acylglycerol-3P-cis-vac + CoA | cytosol | 2.3.1.15 | GPAM or GPAT3 or GPAT4 or GPAT2 | 12573444, 17170135, 17389595
MAR00502 | oleoyl-CoA + sn-glycerol-3-phosphate → 1-acylglycerol-3P-ol + CoA | cytosol | 2.3.1.15 | GPAM or GPAT3 or GPAT4 or GPAT2 | 12573444, 17170135, 17389595
MAR00503 | (9E)-octadecenoyl-CoA + sn-glycerol-3-phosphate → 1-acylglycerol-3P-9-octade + CoA | cytosol | 2.3.1.15 | GPAM or GPAT3 or GPAT4 or GPAT2 | 12573444, 17170135, 17389595
MAR00504 | (7Z)-octadecenoyl-CoA + sn-glycerol-3-phosphate → 1-acylglycerol-3P-7-octade + CoA | cytosol | 2.3.1.15 | GPAM or GPAT3 or GPAT4 or GPAT2 | 12573444, 17170135, 17389595
MAR00505 | (6Z,9Z)-octadecadienoyl-CoA + sn-glycerol-3-phosphate → 1-acylglycerol-3P-6,9-octa + CoA | cytosol | 2.3.1.15 | GPAM or GPAT3 or GPAT4 or GPAT2 | 12573444, 17170135, 17389595
MAR00506 | nonadecanoyl-CoA + sn-glycerol-3-phosphate → 1-acylglycerol-3P-nanode + CoA | cytosol | 2.3.1.15 | GPAM or GPAT3 or GPAT4 or GPAT2 | -
MAR00507 | eicosanoyl-CoA + sn-glycerol-3-phosphate → 1-acylglycerol-3P-eico + CoA | cytosol | 2.3.1.15 | GPAM or GPAT3 or GPAT4 or GPAT2 | 12573444, 17170135, 17389595
MAR00508 | (13Z)-eicosenoyl-CoA + sn-glycerol-3-phosphate → 1-acylglycerol-3P-13-eicose + CoA | cytosol | 2.3.1.15 | GPAM or GPAT3 or GPAT4 or GPAT2 | 12573444, 17170135, 17389595
MAR00509 | (11Z)-eicosenoyl-CoA + sn-glycerol-3-phosphate → 1-acylglycerol-3P-11-eico + CoA | cytosol | 2.3.1.15 | GPAM or GPAT3 or GPAT4 or GPAT2 | 12573444, 17170135, 17389595
MAR00510 | 9-eicosenoyl-CoA + sn-glycerol-3-phosphate → 1-acylglycerol-3P-9-eicose + CoA | cytosol | 2.3.1.15 | GPAM or GPAT3 or GPAT4 or GPAT2 | 12573444, 17170135, 17389595
MAR00511 | (8Z,11Z)-eicosadienoyl-CoA + sn-glycerol-3-phosphate → 1-acylglycerol-3P-8,11-eico + CoA | cytosol | 2.3.1.15 | GPAM or GPAT3 or GPAT4 or GPAT2 | 12573444, 17170135, 17389595
MAR00512 | (5Z,8Z,11Z)-eicosatrienoyl-CoA + sn-glycerol-3-phosphate → 1-acylglycerol-3P-5,8,11-eico + CoA | cytosol | 2.3.1.15 | GPAM or GPAT3 or GPAT4 or GPAT2 | 12573444, 17170135, 17389595
MAR00513 | heneicosanoyl-CoA + sn-glycerol-3-phosphate → 1-acylglycerol-3P-heneico + CoA | cytosol | 2.3.1.15 | GPAM or GPAT3 or GPAT4 or GPAT2 | -
MAR00514 | docosanoyl-CoA + sn-glycerol-3-phosphate → 1-acylglycerol-3P-docosa + CoA | cytosol | 2.3.1.15 | GPAM or GPAT3 or GPAT4 or GPAT2 | 12573444, 17170135, 17389595
MAR00515 | (13Z)-docosenoyl-CoA + sn-glycerol-3-phosphate → 1-acylglycerol-3P-13-docose + CoA | cytosol | 2.3.1.15 | GPAM or GPAT3 or GPAT4 or GPAT2 | 12573444, 17170135, 17389595
MAR00516 | (11Z)-docosenoyl-CoA + sn-glycerol-3-phosphate → 1-acylglycerol-3P-11-docose + CoA | cytosol | 2.3.1.15 | GPAM or GPAT3 or GPAT4 or GPAT2 | 12573444, 17170135, 17389595
MAR00517 | sn-glycerol-3-phosphate + tricosanoyl-CoA → 1-acylglycerol-3P-trico + CoA | cytosol | 2.3.1.15 | GPAM or GPAT3 or GPAT4 or GPAT2 | 12573444, 17170135, 17389595
MAR00518 | sn-glycerol-3-phosphate + tetracosanoyl-CoA → 1-acylglycerol-3P-tetraco + CoA | cytosol | 2.3.1.15 | GPAM or GPAT3 or GPAT4 or GPAT2 | 12573444, 17170135, 17389595
MAR00519 | (15Z)-tetracosenoyl-CoA + sn-glycerol-3-phosphate → 1-acylglycerol-3P-15-tetra + CoA | cytosol | 2.3.1.15 | GPAM or GPAT3 or GPAT4 or GPAT2 | 12573444, 17170135, 17389595
MAR00520 | hexacosanoyl-CoA + sn-glycerol-3-phosphate → 1-acylglycerol-3P-hexacosa + CoA | cytosol | 2.3.1.15 | GPAM or GPAT3 or GPAT4 or GPAT2 | 12573444, 17170135, 17389595
MAR00521 | hexacosenoyl-CoA + sn-glycerol-3-phosphate → 1-acylglycerol-3P-hexecose + CoA | cytosol | 2.3.1.15 | GPAM or GPAT3 or GPAT4 or GPAT2 | 12573444, 17170135, 17389595
MAR00522 | linolenoyl-CoA + sn-glycerol-3-phosphate → 1-acylglycerol-3P-linolen + CoA | cytosol | 2.3.1.15 | GPAM or GPAT3 or GPAT4 or GPAT2 | 12573444, 17170135, 17389595
MAR00523 | (6Z,9Z,12Z,15Z)-octadecatetraenoyl-CoA + sn-glycerol-3-phosphate → 1-acylglycerol-3P-6,9,12,15-octa + CoA | cytosol | 2.3.1.15 | GPAM or GPAT3 or GPAT4 or GPAT2 | 12573444, 17170135, 17389595
MAR00524 | (8Z,11Z,14Z,17Z)-eicosatetraenoyl-CoA + sn-glycerol-3-phosphate → 1-acylglycerol-3P-8,11,14,17-eico + CoA | cytosol | 2.3.1.15 | GPAM or GPAT3 or GPAT4 or GPAT2 | 12573444, 17170135, 17389595
MAR00525 | (5Z,8Z,11Z,14Z,17Z)-eicosapentaenoyl-CoA + sn-glycerol-3-phosphate → 1-acylglycerol-3P-5,8,11,14,17-eico + CoA | cytosol | 2.3.1.15 | GPAM or GPAT3 or GPAT4 or GPAT2 | 12573444, 17170135, 17389595
MAR00526 | (7Z,10Z,13Z,16Z,19Z)-docosapentaenoyl-CoA + sn-glycerol-3-phosphate → 1-acylglycerol-3P-7,10,13,16,19-docosa + CoA | cytosol | 2.3.1.15 | GPAM or GPAT3 or GPAT4 or GPAT2 | 12573444, 17170135, 17389595
MAR00527 | (9Z,12Z,15Z,18Z,21Z)-tetracosapentaenoyl-CoA + sn-glycerol-3-phosphate → 1-acylglycerol-3P-9,12,15,18,21-tetra + CoA | cytosol | 2.3.1.15 | GPAM or GPAT3 or GPAT4 or GPAT2 | 12573444, 17170135, 17389595
MAR00528 | (6Z,9Z,12Z,15Z,18Z,21Z)-tetracosahexaenoyl-CoA + sn-glycerol-3-phosphate → 1-acylglycerol-3P-6,9,12,15,18,21-tetra + CoA | cytosol | 2.3.1.15 | GPAM or GPAT3 or GPAT4 or GPAT2 | 12573444, 17170135, 17389595
MAR00529 | (4Z,7Z,10Z,13Z,16Z,19Z)-docosahexaenoyl-CoA + sn-glycerol-3-phosphate → 1-acylglycerol-3P-4,7,10,13,16,19-doco + CoA | cytosol | 2.3.1.15 | GPAM or GPAT3 or GPAT4 or GPAT2 | 12573444, 17170135, 17389595
MAR00530 | (11Z,14Z,17Z)-eicosatrienoyl-CoA + sn-glycerol-3-phosphate → 1-acylglycerol-3P-11,14,17-eico + CoA | cytosol | 2.3.1.15 | GPAM or GPAT3 or GPAT4 or GPAT2 | 12573444, 17170135, 17389595
MAR00531 | 13,16,19-docosatrienoyl-CoA + sn-glycerol-3-phosphate → 1-acylglycerol-3P-13,16,19-doco + CoA | cytosol | 2.3.1.15 | GPAM or GPAT3 or GPAT4 or GPAT2 | 12573444, 17170135, 17389595
MAR00532 | 10,13,16,19-docosatetraenoyl-CoA + sn-glycerol-3-phosphate → 1-acylglycerol-3P-10,13,16,19-doco + CoA | cytosol | 2.3.1.15 | GPAM or GPAT3 or GPAT4 or GPAT2 | 12573444, 17170135, 17389595
MAR00533 | 12,15,18,21-tetracosatetraenoyl-CoA + sn-glycerol-3-phosphate → 1-acylglycerol-3P-12,15,18,21-tetra + CoA | cytosol | 2.3.1.15 | GPAM or GPAT3 or GPAT4 or GPAT2 | 12573444, 17170135, 17389595
MAR00534 | linoleoyl-CoA + sn-glycerol-3-phosphate → 1-acylglycerol-3P-lin + CoA | cytosol | 2.3.1.15 | GPAM or GPAT3 or GPAT4 or GPAT2 | 12573444, 17170135, 17389595
MAR00535 | gamma-linolenoyl-CoA + sn-glycerol-3-phosphate → 1-acylglycerol-3P-gamma-lin + CoA | cytosol | 2.3.1.15 | GPAM or GPAT3 or GPAT4 or GPAT2 | 12573444, 17170135, 17389595
MAR00536 | dihomo-gamma-linolenoyl-CoA + sn-glycerol-3-phosphate → 1-acylglycerol-3P-dihomo-gamma + CoA | cytosol | 2.3.1.15 | GPAM or GPAT3 or GPAT4 or GPAT2 | 12573444, 17170135, 17389595
MAR00537 | arachidonyl-CoA + sn-glycerol-3-phosphate → 1-acylglycerol-3P-arach + CoA | cytosol | 2.3.1.15 | GPAM or GPAT3 or GPAT4 or GPAT2 | 12573444, 17170135, 17389595
MAR00538 | (7Z,10Z,13Z,16Z)-docosatetraenoyl-CoA + sn-glycerol-3-phosphate → 1-acylglycerol-3P-7,10,13,16-docosa + CoA | cytosol | 2.3.1.15 | GPAM or GPAT3 or GPAT4 or GPAT2 | 12573444, 17170135, 17389595
MAR00539 | (9Z,12Z,15Z,18Z)-tetracosatetraenoyl-CoA + sn-glycerol-3-phosphate → 1-acylglycerol-3P-9,12,15,18-tetraco + CoA | cytosol | 2.3.1.15 | GPAM or GPAT3 or GPAT4 or GPAT2 | 12573444, 17170135, 17389595
MAR00540 | (6Z,9Z,12Z,15Z,18Z)-tetracosapentaenoyl-CoA + sn-glycerol-3-phosphate → 1-acylglycerol-3P-6,9,12,15,18-tetraco + CoA | cytosol | 2.3.1.15 | GPAM or GPAT3 or GPAT4 or GPAT2 | 12573444, 17170135, 17389595
MAR00541 | (4Z,7Z,10Z,13Z,16Z)-docosapentaenoyl-CoA + sn-glycerol-3-phosphate → 1-acylglycerol-3P-4,7,10,13,16-docosa + CoA | cytosol | 2.3.1.15 | GPAM or GPAT3 or GPAT4 or GPAT2 | 12573444, 17170135, 17389595
MAR00542 | (11Z,14Z)-eicosadienoyl-CoA + sn-glycerol-3-phosphate → 1-acylglycerol-3P-11,14-eicosa + CoA | cytosol | 2.3.1.15 | GPAM or GPAT3 or GPAT4 or GPAT2 | 12573444, 17170135, 17389595
MAR00543 | (13Z,16Z)-docosadienoyl-CoA + sn-glycerol-3-phosphate → 1-acylglycerol-3P-13,16-docosa + CoA | cytosol | 2.3.1.15 | GPAM or GPAT3 or GPAT4 or GPAT2 | 12573444, 17170135, 17389595
MAR00544 | 10,13,16-docosatrienoyl-CoA + sn-glycerol-3-phosphate → 1-acylglycerol-3P-10,13,16-docosa + CoA | cytosol | 2.3.1.15 | GPAM or GPAT3 or GPAT4 or GPAT2 | 12573444, 17170135, 17389595
MAR00673 | 1-acylglycerol-LD-TG1 pool + ATP → ADP + H+ + 1-acylglycerol-3P pool | cytosol | 2.7.1.94 | AGK | -
MAR00588 | 1-acylglycerol-3P pool + acyl-CoA pool → CoA + phosphatidate-LD-TAG pool | cytosol | 2.3.1.51 | ABHD5 or AGPAT4 or MBOAT2 or AGPAT5 or AGPAT3 or AGPAT2 or MBOAT1 or LCLAT1 or AGPAT1 | 16620771
MAR00596 | H2O + phosphatidate-LD-TAG pool → 1,2-diacylglycerol-LD-TAG pool + Pi | cytosol | 3.1.3.4 | PLPP1 or LPIN2 or PLPPR2 or PLPPR4 or PLPPR3 or LPIN3 or LPIN1 or PLPP2 or PLPP5 or PLPP3 or PLPP4 | 15258914, 8403799 Closed in the default model.
MAR00674 | 1-acylglycerol-LD-PC pool + ATP → ADP + H+ + 1-acylglycerol-3P pool | cytosol | 2.7.1.94 | AGK | -
MAR00675 | 1-acylglycerol-LD-PE pool + ATP → ADP + H+ + 1-acylglycerol-3P pool | cytosol | 2.7.1.94 | AGK | -
MAR00676 | 1-acylglycerol-LD-PS pool + ATP → ADP + H+ + 1-acylglycerol-3P pool | cytosol | 2.7.1.94 | AGK | -
MAR00677 | 1-acylglycerol-LD-PI pool + ATP → ADP + H+ + 1-acylglycerol-3P pool | cytosol | 2.7.1.94 | AGK | -
MAR00678 | 1-acylglycerol-LD-SM pool + ATP → ADP + H+ + 1-acylglycerol-3P pool | cytosol | 2.7.1.94 | AGK | -
MAR04296 | ethanolamine-phosphate + H2O → acetaldehyde + H+ + NH3 + Pi | cytosol | 4.2.3.2 | ETNPPL | 5498429 Closed in the default model.
MAR04390 | DHAP + H2O → glycerone + Pi | extracellular | 3.1.3.1 | ALPL or ALPP or ALPG or ALPI | 1730777, 3042787 Closed in the default model.
MAR05254 | H2O + PC-LD pool → 2-lysolecithin pool + H+ + fatty acid pool | lysosome | 3.1.1.4 | PLA2G10 or PLA2G3 or PLA2G4C or PLA2G4A or PLA2G2D or PLA2G12A or PLA2G5 or PLA2G12B or PLA2G2F or PLA2G4D or PLB1 or PLA2G4F or JMJD7-PLA2G4B or PLA2G1B or PLAAT3 or PLA2G6 or PLA2G2C or PLA2G4E or PLA2G2A or PLA2G2E or PLA2G4B | 11275266, 14744027, 7356635 Closed in the default model.

Genes: AKR1B1, AKR1A1, ADH6, ADH1A, ADH7, ADH1B, ADH5, AKR1B10, ADH4, ADH1C, ALDH3A2, ALDH2, ALDH1B1, ALDH9A1, ALDH7A1, GPAM, GPAT3, GPAT4, GPAT2, ABHD5, AGPAT4, MBOAT2, AGPAT5, AGPAT3, AGPAT2, MBOAT1, LCLAT1, AGPAT1, PLPP1, LPIN2, PLPPR2, PLPPR4, PLPPR3, LPIN3, LPIN1, PLPP2, PLPP5, PLPP3, PLPP4, AGK, ETNPPL, ALPL, ALPP, ALPG, ALPI, PLA2G10, PLA2G3, PLA2G4C, PLA2G4A, PLA2G2D, PLA2G12A, PLA2G5, PLA2G12B, PLA2G2F, PLA2G4D, PLB1, PLA2G4F, JMJD7-PLA2G4B, PLA2G1B, PLAAT3, PLA2G6, PLA2G2C, PLA2G4E, PLA2G2A, PLA2G2E, PLA2G4B

Subsystem: Glycerolipid metabolism